Brevibacterium_linens_Metacyc (JunGeng/Microbiota-D3): GDP-mannose biosynthesis
Organism: Brevibacterium linens
3 reactions and 3 genes.

reaction | equation | compartment | EC | gene rule | PMID
2.7.7.13-RXN: GDP-D-mannose pyrophosphorylase;mannose-1-phosphate-guanyltransferase;mannose-1-phosphate guanylyltransferase | GTP + alpha-D-mannose 1-phosphate + H+ -> GDP-alpha-D-mannose + diphosphate | system | 2.7.7.13 | WP_062862059.1 | -
PHOSMANMUT-RXN: phosphomannomutase;phosphomannose mutase | alpha-D-mannose 1-phosphate <-> D-mannose-6-phosphate | system | 5.4.2.8 | WP_082819318.1 | -
MANNPISOM-RXN: phosphomannose isomerase;mannose-6-phosphate isomerase | D-mannose-6-phosphate <-> beta-D-fructofuranose 6-phosphate | system | 5.3.1.8 | WP_062861415.1 | -